2-Oxocarboxylic acid metabolism - Thermococcus peptonophilus
KEGG pathway tpep01210
Organism: Thermococcus peptonophilus (Prokaryotes > Archaea > Methanobacteriota > Thermococcus)
Derived from the reference map by orthology, which does not show that the pathway is active here.
Only part of this genome's gene assignments is listed here.
Class: Pathway map

2-Oxocarboxylic acids, also called 2-oxo acids and alpha-keto acids, are the most elementary set of metabolites that includes pyruvate (2-oxopropanoate), 2-oxobutanoate, oxaloacetate (2-oxosuccinate) and 2-oxoglutarate. This diagram illustrates the architecture of chain extension and modification reaction modules for 2-oxocarboxylic acids. The chain extension module RM001 is a tricarboxylic pathway where acetyl-CoA derived carbon is used to extend the chain length by one. The chain modification modules RM002 (including RM032) and RM033, together with a reductive amination step (RC00006 or RC00036), generate basic and branched-chain amino acids, respectively. The modification module RM030 is used in the biosynthesis of glucosinolates, a class of plant secondary metabolites, for conversion to oxime followed by addition of thio-glucose moiety. Furthermore, the chain extension from 2-oxoadipate to 2-oxosuberate is followed by coenzyme B biosynthesis in methonogenic archaea.

Reactions:
* N-Acetylornithine => L-Ornithine. N-Acetylornithine + H2O <=> Acetate + L-Ornithine (R00669, EC 3.5.1.16). Catalysed by acetylornithine deacetylase: A0127_02700.
* 2-Oxoglutarate <=> L-Glutamate. L-Alanine + 2-Oxoglutarate <=> Pyruvate + L-Glutamate (R00258, EC 2.6.1.2). Catalysed by alanine-synthesizing transaminase: A0127_09755.
* Links 2-Oxoglutarate + L-Phenylalanine and L-Glutamate + Phenylpyruvate. L-Phenylalanine + 2-Oxoglutarate <=> Phenylpyruvate + L-Glutamate (R00694, EC 2.6.1.1). Catalysed by aspartate aminotransferase: A0127_04025.
* Links 2-Oxoglutarate + L-Tyrosine and L-Glutamate + 3-(4-Hydroxyphenyl)pyruvate. L-Tyrosine + 2-Oxoglutarate <=> 3-(4-Hydroxyphenyl)pyruvate + L-Glutamate (R00734, EC 2.6.1.1). Catalysed by aspartate aminotransferase: A0127_04025.
* 2-Oxoglutarate => Succinyl-CoA. 2 Reduced ferredoxin + Succinyl-CoA + CO2 + 2 H+ <=> 2 Oxidized ferredoxin + 2-Oxoglutarate + CoA (R01197, EC 1.2.7.11, 1.2.7.3). Catalysed by 2-oxoglutarate/2-oxoacid ferredoxin oxidoreductase subunit alpha: A0127_00995, A0127_09265, A0127_09280; 2-oxoglutarate/2-oxoacid ferredoxin oxidoreductase subunit beta: A0127_01000, A0127_09270, A0127_09285; 2-oxoglutarate ferredoxin oxidoreductase subunit delta: A0127_09260; 2-oxoglutarate ferredoxin oxidoreductase subunit gamma: A0127_09275, A0127_09290.
* Pyruvate => Acetyl-CoA. 2 Reduced ferredoxin + Acetyl-CoA + CO2 + 2 H+ <=> 2 Oxidized ferredoxin + Pyruvate + CoA (R01196, EC 1.2.7.1, 1.2.7.11). Catalysed by pyruvate ferredoxin oxidoreductase alpha subunit: porA (A0127_05020); pyruvate ferredoxin oxidoreductase beta subunit: A0127_05025; pyruvate ferredoxin oxidoreductase delta subunit: porD (A0127_05015); 2-oxoglutarate/2-oxoacid ferredoxin oxidoreductase subunit alpha: A0127_00995, A0127_09265, A0127_09280; 2-oxoglutarate/2-oxoacid ferredoxin oxidoreductase subunit beta: A0127_01000, A0127_09270, A0127_09285; 2-oxoisovalerate/pyruvate ferredoxin oxidoreductase gamma subunit: A0127_04995.
* 3-Methyl-2-oxobutanoic acid => 2-Methylpropanoyl-CoA. 3-Methyl-2-oxobutanoic acid + CoA + 2 Oxidized ferredoxin <=> 2-Methylpropanoyl-CoA + CO2 + 2 Reduced ferredoxin + H+ (R07160, EC 1.2.7.7). Catalysed by 2-oxoisovalerate ferredoxin oxidoreductase alpha subunit: porA (A0127_05005); 2-oxoisovalerate ferredoxin oxidoreductase beta subunit: A0127_05010; 2-oxoisovalerate ferredoxin oxidoreductase delta subunit: vorD (A0127_05000); 2-oxoisovalerate/pyruvate ferredoxin oxidoreductase gamma subunit: A0127_04995.
* 2-Oxobutanoate => Propanoyl-CoA. 2 Oxidized ferredoxin + 2-Oxobutanoate + CoA <=> 2 Reduced ferredoxin + Propanoyl-CoA + CO2 + 2 H+ (R01199, EC 1.2.7.1). Catalysed by pyruvate ferredoxin oxidoreductase alpha subunit: porA; pyruvate ferredoxin oxidoreductase beta subunit: A0127_05025; pyruvate ferredoxin oxidoreductase delta subunit: porD; 2-oxoisovalerate/pyruvate ferredoxin oxidoreductase gamma subunit: A0127_04995.
* (S)-3-Methyl-2-oxopentanoic acid => (S)-2-Methylbutanoyl-CoA. (S)-3-Methyl-2-oxopentanoic acid + CoA + 2 Oxidized ferredoxin <=> (S)-2-Methylbutanoyl-CoA + CO2 + 2 Reduced ferredoxin + H+ (R08567, EC 1.2.7.7). Catalysed by 2-oxoisovalerate ferredoxin oxidoreductase alpha subunit: porA; 2-oxoisovalerate ferredoxin oxidoreductase beta subunit: A0127_05010; 2-oxoisovalerate ferredoxin oxidoreductase delta subunit: vorD; 2-oxoisovalerate/pyruvate ferredoxin oxidoreductase gamma subunit: A0127_04995.
* Oxaloacetate <=> L-Aspartate. L-Aspartate + 2-Oxoglutarate <=> Oxaloacetate + L-Glutamate (R00355, EC 2.6.1.1). Catalysed by aspartate aminotransferase: A0127_04025.
* 4-Methyl-2-oxopentanoate => 3-Methylbutanoyl-CoA. 4-Methyl-2-oxopentanoate + CoA + 2 Oxidized ferredoxin <=> 3-Methylbutanoyl-CoA + CO2 + 2 Reduced ferredoxin + H+ (R08566, EC 1.2.7.7). Catalysed by 2-oxoisovalerate ferredoxin oxidoreductase alpha subunit: porA; 2-oxoisovalerate ferredoxin oxidoreductase beta subunit: A0127_05010; 2-oxoisovalerate ferredoxin oxidoreductase delta subunit: vorD; 2-oxoisovalerate/pyruvate ferredoxin oxidoreductase gamma subunit: A0127_04995.

Modules complete in this genome:
* Pyruvate oxidation, pyruvate => acetyl-CoA (M00307)

Related pathways:
* Citrate cycle (TCA cycle); Arginine biosynthesis; Alanine, aspartate and glutamate metabolism; Glycine, serine and threonine metabolism; Cysteine and methionine metabolism; Lysine biosynthesis; Pyruvate metabolism; Propanoate metabolism; Methane metabolism
